407148.6 (emmamglass/PATHGENN): Pyrimidine metabolism
Organism: Campylobacter jejuni subsp. jejuni 81116
33 reactions and 29 genes.
The model file names no subsystems; reactions are grouped by the subsystem or pathway that their identifiers have in BiGG, VMH, KEGG or MetaCyc, so a group may be only a fragment of its pathway.
Gene identifiers with a prefix, such as tnr:Thena_1171, appear to be sequence matches in KEGG and can belong to other species.

reaction | equation | compartment | EC | gene rule | PMID
rxn29952_c: 5'-Nucleotidase (Dcmp) | dCMP + H2O -> Deoxycytidine + Phosphate | cytosol | 3.1.3.-, 3.1.3.5 | tnr:Thena_1171 or cju:C8J_0270 or fsa:C5Q98_00870 | -
rxn32982_c: Cytidine-5'-Monophosphate Phosphohydrolase | CMP + H2O -> Cytidine + Phosphate | cytosol | 3.1.3.5, 3.1.3.91 | tnr:Thena_1171 or cju:C8J_0270 | -
rxn38060_c: CARBPSYN-RXN | H2O + 2 ATP + L-Glutamine + H2CO3 -> Carbamoylphosphate + 2 ADP + Phosphate + L-Glutamate + 2 H+ | cytosol | 6.3.5.5 | cju:C8J_1399 or haxi:HAALTHF_04080n or cju:C8J_0255 | -
rxn35448_c: ASPCARBTRANS-RXN | L-Aspartate + Carbamoylphosphate -> Phosphate + H+ + N-Carbamoyl-L-aspartate | cytosol | 2.1.3.2 | cju:C8J_1039 | -
rxn35449_c: Dihydroorotase | N-Carbamoyl-L-aspartate + H+ <-> H2O + S-Dihydroorotate | cytosol | 3.5.2.3 | cju:C8J_1139 or cjj:CJJ81176_0286 | -
rxn31423_c: (S)-dihydroorotate:quinone oxidoreductase | S-Dihydroorotate + Chinone <-> Orotate + Quinol | cytosol | 1.3.5.2 | cju:C8J_0755 | -
rxn38243_c: OPRT | Orotidylic acid + PPi + H+ <-> PRPP + Orotate | cytosol | 2.4.2.10 | cju:C8J_0211 | -
rxn29942_c: UMP diphosphorylase | Uracil + PRPP -> PPi + H+ + UMP | cytosol | 2.4.2.9 | cjj:CJJ81176_1303 | -
rxn31059_c: Rxnqt-4150 | UMP + H2O -> Uridine + Phosphate | cytosol | 3.1.3.5 | tnr:Thena_1171 or cju:C8J_0270 | -
rxn32095_c: Ump Kinase | ATP + H+ + UMP <-> ADP + UDP | cytosol | 2.7.4.14, 2.7.4.22, 2.7.4.4 | cjj:CJJ81176_1290 | -
rxn33550_c: ATP:UDP phosphotransferase | ATP + UDP <-> ADP + UTP | cytosol | 2.7.4.6 | cju:C8J_0309 | -
rxn33242_c: CTP synthase | UTP + H2O + ATP + L-Glutamine -> CTP + ADP + Phosphate + L-Glutamate + 2 H+ | cytosol | 6.3.4.2 | hhm:BN341_18130 or cju:C8J_0026 | -
rxn32981_c: ATP:CDP phosphotransferase | ATP + CDP <-> ADP + CTP | cytosol | 2.7.4.6 | cju:C8J_0309 | -
rxn00407_c: CTP aminohydrolase | H2O + CTP + H+ <-> NH3 + UTP | cytosol | 3.5.4.13 | cjj:CJJ81176_1309 | -
rxn32058_c: Utp:Ammonia Ligase (Adp-Forming) | ATP + NH3 + UTP -> ADP + Phosphate + CTP + 2 H+ | cytosol | 6.3.4.2 | hhm:BN341_18130 or cju:C8J_0026 | -
rxn00107_c: Atp:2'-Deoxy-5-Hydroxymethylcytidine-5'-Diphosphate Phosphotransferase | 2'-Deoxy-5-hydroxymethylcytidine-5'-diphosphate + ATP <-> 2'-Deoxy-5-hydroxymethylcytidine-5'-triphosphate + ADP | cytosol | 2.7.4.6 | cju:C8J_0309 | -
rxn15049_c: Cytidine-5'-Monophosphate Phosphoribohydrolase | H2O + CMP <-> Cytosine + alpha-D-Ribose 5-phosphate | cytosol | 3.2.2.10 | gni:GNIT_2476 | -
rxn16149_c: 3-Hydroxypropionate:Nadp+ Oxidoreductase | Hydracrylic acid + NADP <-> 3-Oxopropanoate + NADPH + H+ | cytosol | 1.1.1.-, 1.1.1.298 | cju:C8J_0780 | -
rxn00714_c: P1,P4-Bis(5'-Uridyl)-Tetraphosphate Uridylohydrolase | UppppU + H2O -> UTP + H+ + UMP | cytosol | 3.6.1.17 | nox:C5F49_07400 | -
rxn38244_c: ODCase | H+ + Orotidylic acid -> CO2 + UMP | cytosol | 4.1.1.23 | cjj:CJJ81176_0404 | -
rxn30431_c: 2'-Deoxyuridine 5'-diphosphate:oxidized-thioredoxin | UDP + trdrd <-> dUDP + trdox + H2O | cytosol | 1.17.4.1 | cje:Cj0231c or cje:Cj0024 | -
rxn33340_c: Dudp Phosphotransferase | ATP + dUDP <-> dUTP + ADP | cytosol | 2.7.4.6 | cju:C8J_0309 | -
rxn32567_c: Dctp Deaminase | H2O + H+ + dCTP <-> NH3 + dUTP | cytosol | 3.5.4.13 | cjj:CJJ81176_1309 | -
rxn32257_c: Dutp Pyrophosphatase | H2O + dUTP -> PPi + 2 H+ + dUMP | cytosol | 3.6.1.19, 3.6.1.23 | cju:C8J_1293 | -
rxn29956_c: 5'-Nucleotidase (Dump) | dUMP + H2O -> Deoxyuridine + Phosphate | cytosol | 3.1.3.5 | tnr:Thena_1171 or cju:C8J_0270 or fsa:C5Q98_00870 | -
rxn30447_c: ATP:dUMP phosphotransferase | ATP + H+ + dUMP <-> ADP + dUDP | cytosol | 2.7.4.4, 2.7.4.9 | cju:C8J_0717 | -
rxn04464_c: 5,10-Methylenetetrahydrofolate,Nadph:Dump C-Methyltransferase | 5-10-Methylenetetrahydrofolate + dUMP + FADH2 <-> FAD + Tetrahydrofolate + dTMP | cytosol | 2.1.1.148 | cju:C8J_0025 | -
rxn29955_c: 5'-nucleotidase (dTMP) | dTMP + H2O -> Thymidine + Phosphate | cytosol | 3.1.3.35, 3.1.3.5 | tnr:Thena_1171 or cju:C8J_0270 or fsa:C5Q98_00870 | -
rxn33672_c: Thymidylate Kinase | ATP + H+ + dTMP <-> ADP + dTDP | cytosol | 2.7.4.12, 2.7.4.13, 2.7.4.9 | cju:C8J_0717 | -
rxn32898_c: Dtdp Phosphotransferase | dTDP + ATP <-> TTP + ADP | cytosol | 2.7.4.6 | cju:C8J_0309 | -
rxn30430_c: 2'-Deoxycytidine diphosphate:oxidized-thioredoxin 2'-oxidoreductase | CDP + trdrd <-> dCDP + H2O + trdox | cytosol | 1.17.4.1 | cje:Cj0231c or cje:Cj0024 | -
rxn32308_c: Dcdp Phosphotransferase | ATP + dCDP <-> dCTP + ADP | cytosol | 2.7.4.6 | cju:C8J_0309 | -
rxn32758_c: Thioredoxin Reductase (Nadph) | NADPH + H+ + trdox <-> NADP + trdrd | cytosol | 1.6.4.5, 1.8.1.9 | tsm:ASU32_13775 or cju:C8J_0520 or cju:C8J_0143 | -